Cardiolipin Biosynthesis CL(16:1(9Z)/22:6(4Z,7Z,10Z,13Z,16Z,19Z)/22:5(7Z,10Z,13Z,16Z,19Z)/22:5(7Z,10Z,13Z,16Z,19Z)) (SMP0027917, PW028794)

Organism: Homo sapiens
Category: Metabolite Pathway / Metabolic

Description:
Cardiolipin (CL) is an important component of the inner mitochondrial membrane where it constitutes about 20% of the total lipid composition. It is essential for the optimal function of numerous enzymes that are involved in mitochondrial energy metabolism. (Wikipedia) Cardiolipin biosynthesis occurs mainly in the mitochondria, but there also exists an alternative synthesis route for CDP-diacylglycerol that takes place in the endoplasmic reticulum. This second route may supplement this pathway. All membrane-localized enzymes are coloured dark green in the image. First, dihydroxyacetone phosphate (or glycerone phosphate) from glycolysis is used by the cytosolic enzyme glycerol-3-phosphate dehydrogenase [NAD(+)] to synthesize sn-glycerol 3-phosphate. Second, the mitochondrial outer membrane enzyme glycerol-3-phosphate acyltransferase esterifies an acyl-group to the sn-1 position of sn-glycerol 3-phosphate to form 1-acyl-sn-glycerol 3-phosphate (lysophosphatidic acid or LPA). Third, the enzyme 1-acyl-sn-glycerol-3-phosphate acyltransferase converts LPA into phosphatidic acid (PA or 1,2-diacyl-sn-glycerol 3-phosphate) by esterifying an acyl-group to the sn-2 position of the glycerol backbone. PA is then transferred to the inner mitochondrial membrane to continue cardiolipin synthesis. Fourth, magnesium-dependent phosphatidate cytidylyltransferase catalyzes the conversion of PA into CDP-diacylglycerol. Fifth, CDP-diacylglycerol--glycerol-3-phosphate 3-phosphatidyltransferase synthesizes phosphatidylglycerophosphate (PGP). Sixth, phosphatidylglycerophosphatase and protein-tyrosine phosphatase dephosphorylates PGP to form phosphatidylglycerol (PG). Last, cardiolipin synthase catalyzes the synthesis of cardiolipin by transferring a phosphatidyl group from a second CDP-diacylglycerol to PG. It requires a divalent metal cation cofactor.

Steps:
1. NADH + Dihydroxyacetone phosphate + Hydrogen Ion => NAD + Glycerol 3-phosphate; enzyme: Glycerol-3-phosphate dehydrogenase [NAD(+)], cytoplasmic (GPD1)
2. Palmitoleyl-CoA + Glycerol 3-phosphate => Coenzyme A + LPA(16:1(9Z)/0:0); enzyme: Glycerol-3-phosphate acyltransferase 1, mitochondrial (GPAM)
3. Docosahexaenoyl-CoA + LPA(16:1(9Z)/0:0) => Coenzyme A + PA(16:1(9Z)/22:6(4Z,7Z,10Z,13Z,16Z,19Z)); enzyme: 1-acyl-sn-glycerol-3-phosphate acyltransferase epsilon (AGPAT5)
4. PA(16:1(9Z)/22:6(4Z,7Z,10Z,13Z,16Z,19Z)) + Cytidine triphosphate => CDP-DG(16:1(9Z)/22:6(4Z,7Z,10Z,13Z,16Z,19Z)) + Pyrophosphate; enzyme: Phosphatidate cytidylyltransferase 2 (CDS2); EC 2.7.7.41
5. CDP-DG(16:1(9Z)/22:6(4Z,7Z,10Z,13Z,16Z,19Z)) + Glycerol 3-phosphate => PGP(16:1(9Z)/22:6(4Z,7Z,10Z,13Z,16Z,19Z)) + Cytidine monophosphate; enzyme: CDP-diacylglycerol--glycerol-3-phosphate 3-phosphatidyltransferase, mitochondrial (PGS1); EC 2.7.8.5
6. PGP(16:1(9Z)/22:6(4Z,7Z,10Z,13Z,16Z,19Z)) + Water => PG(16:1(9Z)/22:6(4Z,7Z,10Z,13Z,16Z,19Z)) + Phosphate; enzyme: Phosphatidylglycerophosphatase and protein-tyrosine phosphatase 1 (PTPMT1)
7. PG(16:1(9Z)/22:6(4Z,7Z,10Z,13Z,16Z,19Z)) + CDP-DG(22:5(7Z,10Z,13Z,16Z,19Z)/22:5(7Z,10Z,13Z,16Z,19Z)) => Cytidine monophosphate + CL(16:1(9Z)/22:6(4Z,7Z,10Z,13Z,16Z,19Z)/22:5(7Z,10Z,13Z,16Z,19Z)/22:5(7Z,10Z,13Z,16Z,19Z)); enzyme: Cardiolipin synthase (CRLS1)

Linked pathways:
Glycolysis via Dihydroxyacetone phosphate

Proteins:
Phosphatidate cytidylyltransferase 2 (CDS2, O95674); Cardiolipin synthase (CRLS1, Q9UJA2); CDP-diacylglycerol--glycerol-3-phosphate 3-phosphatidyltransferase, mitochondrial (PGS1, Q32NB8); Glycerol-3-phosphate acyltransferase 1, mitochondrial (GPAM, Q9HCL2); Glycerol-3-phosphate dehydrogenase [NAD(+)], cytoplasmic (GPD1, P21695); Phosphatidylglycerophosphatase and protein-tyrosine phosphatase 1 (PTPMT1, Q8WUK0); 1-acyl-sn-glycerol-3-phosphate acyltransferase epsilon (AGPAT5, Q9NUQ2)

Metabolites:
CDP-DG(16:1(9Z)/22:6(4Z,7Z,10Z,13Z,16Z,19Z)); CDP-DG(22:5(7Z,10Z,13Z,16Z,19Z)/22:5(7Z,10Z,13Z,16Z,19Z)); CL(16:1(9Z)/22:6(4Z,7Z,10Z,13Z,16Z,19Z)/22:5(7Z,10Z,13Z,16Z,19Z)/22:5(7Z,10Z,13Z,16Z,19Z)); Coenzyme A; Cytidine monophosphate; Cytidine triphosphate; Dihydroxyacetone phosphate; Docosahexaenoyl-CoA; Glycerol 3-phosphate; Hydrogen Ion; LPA(16:1(9Z)/0:0); NAD; NADH; PA(16:1(9Z)/22:6(4Z,7Z,10Z,13Z,16Z,19Z)); PG(16:1(9Z)/22:6(4Z,7Z,10Z,13Z,16Z,19Z)); PGP(16:1(9Z)/22:6(4Z,7Z,10Z,13Z,16Z,19Z)); Palmitoleyl-CoA; Phosphate; Pyrophosphate; Water

References:
PMID 16678169, PMID 21173190, PMID 22409430, PMID 18238778, PMID 16460752, PMID 24549054, PMID 7772607, PMID 14702039, PMID 17974005